Organism: Mus musculus
Category: Metabolic
Propagated by homology from PW024306

Description:
A triglyceride (TG, triacylglycerol, TAG, or triacylglyceride) is an ester derived from glycerol and three fatty acids. Triglycerides are the main constituents of body fat in humans and other animals, as well as vegetable fat. They are also present in the blood to enable the bidirectional transference of adipose fat and blood glucose from the liver, and are a major component of human skin oils. (Wikipedia) De novo biosynthesis of triglycerides is also known as the phosphatidic acid pathway, and it is mainly associated with the liver and adipose tissue. All membrane-localized enzymes are coloured dark green in the image. First, dihydroxyacetone phosphate (or glycerone phosphate) from glycolysis is used by the cytosolic enzyme glycerol-3-phosphate dehydrogenase [NAD(+)] to synthesize sn-glycerol 3-phosphate. Second, the mitochondrial outer membrane enzyme glycerol-3-phosphate acyltransferase esterifies an acyl-group to the sn-1 position of sn-glycerol 3-phosphate to form 1-acyl-sn-glycerol 3-phosphate (lysophosphatidic acid or LPA). The next three steps are localized to the endoplasmic reticulum membrane. The enzyme 1-acyl-sn-glycerol-3-phosphate acyltransferase converts LPA into phosphatidic acid (1,2-diacyl-sn-glycerol 3-phosphate) by esterifying an acyl-group to the sn-2 position of the glycerol backbone. Next, magnesium-dependent phosphatidate phosphatase catalyzes the conversion of phosphatidic acid into diacylglycerol. Last, the enzyme diacylglycerol O-acyltransferase synthesizes triacylglycerol from diacylglycerol and a fatty acyl-CoA.

Reactions among these elements:
1. PA(22:1(13Z)/16:0) + Water => DG(22:1(13Z)/16:0/0:0) + Phosphate; enzyme: Phosphatidate phosphatase
2. DG(22:1(13Z)/16:0/0:0) + Arachidonyl-CoA => TG(22:1(13Z)/16:0/20:4(5Z,8Z,11Z,14Z)) + Coenzyme A; enzyme: Diacylglycerol O-acyltransferase
3. Dihydroxyacetone phosphate + NADH => Glycerol 3-phosphate + NAD; enzyme: Glycerol-3-phosphate dehydrogenase [NAD(+)], cytoplasmic (Gpd1)
4. Erucoyl-CoA + Glycerol 3-phosphate => Coenzyme A + LysoPA(22:1(13Z)/0:0); enzyme: Glycerol-3-phosphate acyltransferase (Gpam)

Proteins:
Glycerol-3-phosphate dehydrogenase [NAD(+)], cytoplasmic (Gpd1, P13707); Glycerol-3-phosphate dehydrogenase [NAD(+)], cytoplasmic (Gpd1, Q5DTS5); Glycerol-3-phosphate acyltransferase; 1-acyl-sn-glycerol-3-phosphate acyltransferase

Genes in the diagram:
Gpam, Agpat1, Lpin1, Dgat1

Metabolites:
Arachidonyl-CoA; Coenzyme A; DG(22:1(13Z)/16:0/0:0); Dihydroxyacetone phosphate; Erucoyl-CoA; Glycerol 3-phosphate; Hydrogen Ion; LysoPA(22:1(13Z)/0:0); NAD; NADH; PA(22:1(13Z)/16:0); Phosphate; TG(22:1(13Z)/16:0/20:4(5Z,8Z,11Z,14Z)); Water

Pathway: De Novo Triacylglycerol Biosynthesis TG(22:1(13Z)/16:0/20:4(5Z,8Z,11Z,14Z)) (PW138462)